Pathway: Pyrimidine metabolism - Achromobacter sp. 77
KEGG pathway acho00240
Organism: Achromobacter sp. 77 (Prokaryotes > Bacteria > Betaproteobacteria > Achromobacter)
Derived from the reference map by orthology, which does not show that the pathway is active here.
Only part of this genome's gene assignments is listed here.
Class: Metabolism > Nucleotide metabolism

Pyrimidine ribonucleotide biosynthesis, UMP => UDP/UTP,CDP/CTP (module M00052, complete in this genome):
1. UMP <=> UDP. ATP + UMP <=> ADP + UDP (R00158, EC 2.7.4.22). Catalysed by uridylate kinase: H4P35_11010.
2. UDP <=> UTP. ATP + UDP <=> ADP + UTP (R00156, EC 2.7.4.6). Catalysed by nucleoside-diphosphate kinase: ndk (H4P35_08695).
3. UTP => CTP. ATP + UTP + Ammonia <=> ADP + Orthophosphate + CTP (R00571, EC 6.3.4.2). Catalysed by CTP synthase: H4P35_06260. Alternatively: ATP + UTP + L-Glutamine + H2O <=> ADP + Orthophosphate + CTP + L-Glutamate (R00573, EC 6.3.4.2). Catalysed by CTP synthase: H4P35_06260.
4. CTP <=> CDP. ATP + CDP <=> ADP + CTP (R00570, EC 2.7.4.6). Catalysed by nucleoside-diphosphate kinase: ndk.

Deoxyribonucleotide biosynthesis, ADP/GDP/CDP/UDP => dATP/dGTP/dCTP/dUTP (module M00053, complete in this genome):
1. ADP => dADP. dADP + Thioredoxin disulfide + H2O <=> Thioredoxin + ADP (R02017, EC 1.17.4.1). Catalysed by ribonucleoside-diphosphate reductase alpha chain: H4P35_02770, H4P35_13380; ribonucleoside-diphosphate reductase beta chain: H4P35_02765.
2. dADP => dATP. ATP + dADP <=> ADP + dATP (R01137, EC 2.7.4.6). Catalysed by nucleoside-diphosphate kinase: ndk.
3. New starting compound: GDP => dGDP. dGDP + Thioredoxin disulfide + H2O <=> GDP + Thioredoxin (R02019, EC 1.17.4.1). Catalysed by ribonucleoside-diphosphate reductase alpha chain: H4P35_02770, H4P35_13380; ribonucleoside-diphosphate reductase beta chain: H4P35_02765.
4. dGDP => dGTP. ATP + dGDP <=> ADP + dGTP (R01857, EC 2.7.4.6). Catalysed by nucleoside-diphosphate kinase: ndk.
5. New starting compound: CDP => dCDP. dCDP + Thioredoxin disulfide + H2O <=> Thioredoxin + CDP (R02024, EC 1.17.4.1). Catalysed by ribonucleoside-diphosphate reductase alpha chain: H4P35_02770, H4P35_13380; ribonucleoside-diphosphate reductase beta chain: H4P35_02765.
6. dCDP <=> dCTP. ATP + dCDP <=> ADP + dCTP (R02326, EC 2.7.4.6). Catalysed by nucleoside-diphosphate kinase: ndk.
7. New starting compound: UDP => dUDP. dUDP + Thioredoxin disulfide + H2O <=> Thioredoxin + UDP (R02018, EC 1.17.4.1). Catalysed by ribonucleoside-diphosphate reductase alpha chain: H4P35_02770, H4P35_13380; ribonucleoside-diphosphate reductase beta chain: H4P35_02765.
8. dUDP <=> dUTP. ATP + dUDP <=> ADP + dUTP (R02331, EC 2.7.4.6). Catalysed by nucleoside-diphosphate kinase: ndk.

De novo pyrimidine biosynthesis, glutamine (+ PRPP) => UMP (module M00051, partly present):
1. L-Glutamine => Carbamoyl phosphate. 2 ATP + L-Glutamine + HCO3- + H2O <=> 2 ADP + Orthophosphate + L-Glutamate + Carbamoyl phosphate (R00575, EC 6.3.5.5). Catalysed by carbamoyl-phosphate synthase large subunit: carB (H4P35_19970); carbamoyl-phosphate synthase small subunit: carA (H4P35_19975).
2. Carbamoyl phosphate => N-Carbamoyl-L-aspartate. Carbamoyl phosphate + L-Aspartate <=> Orthophosphate + N-Carbamoyl-L-aspartate (R01397, EC 2.1.3.2). Catalysed by aspartate carbamoyltransferase catalytic subunit: H4P35_02610, H4P35_07620.
3. N-Carbamoyl-L-aspartate <=> (S)-Dihydroorotate. (S)-Dihydroorotate + H2O <=> N-Carbamoyl-L-aspartate (R01993, EC 3.5.2.3). Catalysed by dihydroorotase: H4P35_02615, pyrC (H4P35_03440).
4. (S)-Dihydroorotate <=> Orotate. (S)-Dihydroorotate + Quinone <=> Orotate + Hydroquinone (R01868, EC 1.3.5.2). Catalysed by dihydroorotate dehydrogenase: H4P35_04575.
5. Orotate + 5-Phospho-alpha-D-ribose 1-diphosphate <=> Orotidine 5'-phosphate. Orotidine 5'-phosphate + Diphosphate <=> Orotate + 5-Phospho-alpha-D-ribose 1-diphosphate (R01870, EC 2.4.2.10). Catalysed by orotate phosphoribosyltransferase: pyrE (H4P35_25605).
6. Orotidine 5'-phosphate => UMP. Orotidine 5'-phosphate <=> UMP + CO2 (R00965, EC 4.1.1.23). Catalysed by orotidine-5'-phosphate decarboxylase: pyrF (H4P35_22660).

Pyrimidine deoxyribonucleotide biosynthesis, UDP => dTTP (module M00938, partly present):
1. UDP => dUDP. Reaction R02018 (H4P35_02770, H4P35_13380, H4P35_02765), as in step 7 of module M00053.
2. dUDP <=> dUTP. Reaction R02331 (ndk), as in step 8 of module M00053.
3. dUTP => dUMP. Reaction R02100.
4. dUMP => dTMP. dUMP + 5,10-Methylenetetrahydrofolate <=> Dihydrofolate + dTMP (R02101, EC 2.1.1.45). Catalysed by thymidylate synthase: H4P35_23015.
5. dTMP => dTDP. ATP + dTMP <=> ADP + dTDP (R02094, EC 2.7.4.9). Catalysed by dTMP kinase: H4P35_11185.
6. dTDP <=> dTTP. ATP + dTDP <=> ADP + dTTP (R02093, EC 2.7.4.6). Catalysed by nucleoside-diphosphate kinase: ndk.

Pyrimidine degradation, uracil => beta-alanine, thymine => 3-aminoisobutanoate (module M00046, partly present):
1. Uracil <=> 5,6-Dihydrouracil. Reaction R00978 or R00977.
2. 5,6-Dihydrouracil <=> 3-Ureidopropionate. 5,6-Dihydrouracil + H2O <=> 3-Ureidopropionate (R02269, EC 3.5.2.2). Catalysed by dihydropyrimidinase: hydA (H4P35_08240).
3. 3-Ureidopropionate => beta-Alanine. 3-Ureidopropionate + H2O <=> beta-Alanine + CO2 + Ammonia (R00905, EC 3.5.1.6). Catalysed by beta-ureidopropionase / N-carbamoyl-L-amino-acid hydrolase: H4P35_09095, H4P35_09690.
4. New starting compound: Thymine <=> (R)-5,6-Dihydrothymine. Reaction R01415 or R11026.
5. (R)-5,6-Dihydrothymine <=> (R)-3-Ureidoisobutyrate. (R)-5,6-Dihydrothymine + H2O <=> (R)-3-Ureidoisobutyrate (R03055, EC 3.5.2.2). Catalysed by dihydropyrimidinase: hydA.
6. (R)-3-Ureidoisobutyrate => (R)-3-Amino-2-methylpropanoate. (R)-3-Ureidoisobutyrate + H2O <=> (R)-3-Amino-2-methylpropanoate + CO2 + Ammonia (R04666, EC 3.5.1.6). Catalysed by beta-ureidopropionase / N-carbamoyl-L-amino-acid hydrolase: H4P35_09095, H4P35_09690.

Further reactions:
- (Z)-3-Ureidoacrylate peracid => (Z)-3-Peroxyaminoacrylate. (Z)-3-Ureidoacrylate peracid + H2O <=> (Z)-3-Peroxyaminoacrylate + Carbamate (R09947, EC 3.5.1.110). Catalysed by ureidoacrylate peracid hydrolase: H4P35_02820, H4P35_10475.
- Uracil => UMP. UMP + Diphosphate <=> Uracil + 5-Phospho-alpha-D-ribose 1-diphosphate (R00966, EC 2.4.2.9). Catalysed by uracil phosphoribosyltransferase: upp (H4P35_20540).
- UMP => Uridine. UMP + H2O <=> Uridine + Orthophosphate (R00963, EC 3.1.3.5). Catalysed by 5'-nucleotidase: H4P35_24530; 5'/3'-nucleotidase: surE (H4P35_12270); 5'-nucleotidase / UDP-sugar diphosphatase: H4P35_03795.
- dUMP => dUDP. ATP + dUMP <=> ADP + dUDP (R02098, EC 2.7.4.9). Catalysed by dTMP kinase: H4P35_11185.
- dUMP => Deoxyuridine. dUMP + H2O <=> Deoxyuridine + Orthophosphate (R02102, EC 3.1.3.5). Catalysed by 5'-nucleotidase: H4P35_24530; 5'/3'-nucleotidase: surE; 5'-nucleotidase / UDP-sugar diphosphatase: H4P35_03795.
- dTMP => Thymidine. dTMP + H2O <=> Thymidine + Orthophosphate (R01569, EC 3.1.3.5). Catalysed by 5'-nucleotidase: H4P35_24530; 5'/3'-nucleotidase: surE; 5'-nucleotidase / UDP-sugar diphosphatase: H4P35_03795.
- dTTP => dTMP. dTTP + H2O <=> dTMP + Diphosphate (R11323, EC 3.6.1.-). Catalysed by nucleoside triphosphate pyrophosphatase: maf (H4P35_08400).
- Ureidoacrylate => Aminoacrylate + Carbamate. Ureidoacrylate + H2O <=> Aminoacrylate + Carbamate (R09980, EC 3.5.1.110). Catalysed by ureidoacrylate peracid hydrolase: H4P35_02820, H4P35_10475.
- UTP => UMP. UTP + H2O <=> UMP + Diphosphate (R00662, EC 3.6.1.-). Catalysed by nucleoside triphosphate pyrophosphatase: maf.
- UTP => dUTP. UTP + Formate <=> dUTP + CO2 + H2O (R11635, EC 1.1.98.6). Catalysed by ribonucleoside-triphosphate reductase (formate): H4P35_14465.
- CTP => CMP. CTP + H2O <=> CMP + Diphosphate (R00515, EC 3.6.1.-). Catalysed by nucleoside triphosphate pyrophosphatase: maf.
- Cytosine => Uracil. Cytosine + H2O <=> Uracil + Ammonia (R00974, EC 3.5.4.1). Catalysed by cytosine/creatinine deaminase: H4P35_00190.
- CMP => Cytidine. CMP + H2O <=> Cytidine + Orthophosphate (R00511, EC 3.1.3.5). Catalysed by 5'-nucleotidase: H4P35_24530; 5'/3'-nucleotidase: surE; 5'-nucleotidase / UDP-sugar diphosphatase: H4P35_03795.
- CMP <=> CDP. ATP + CMP <=> ADP + CDP (R00512, EC 2.7.4.25). Catalysed by CMP/dCMP kinase: H4P35_07020.
- dCMP => Deoxycytidine. dCMP + H2O <=> Deoxycytidine + Orthophosphate (R01664, EC 3.1.3.5). Catalysed by 5'-nucleotidase: H4P35_24530; 5'/3'-nucleotidase: surE; 5'-nucleotidase / UDP-sugar diphosphatase: H4P35_03795.
- dCMP <=> dCDP. ATP + dCMP <=> ADP + dCDP (R01665, EC 2.7.4.25). Catalysed by CMP/dCMP kinase: H4P35_07020.
- 2'-Deoxy-5-hydroxymethylcytidine-5'-diphosphate => 2'-Deoxy-5-hydroxymethylcytidine-5'-triphosphate. 2'-Deoxy-5-hydroxymethylcytidine-5'-diphosphate + ATP <=> 2'-Deoxy-5-hydroxymethylcytidine-5'-triphosphate + ADP (R00139, EC 2.7.4.6). Catalysed by nucleoside-diphosphate kinase: ndk.
- dCTP => dUTP. dCTP + H2O <=> dUTP + Ammonia (R02325, EC 3.5.4.13). Catalysed by dCTP deaminase: H4P35_23140.
- CTP => dCTP. CTP + Formate <=> dCTP + CO2 + H2O (R11636, EC 1.1.98.6). Catalysed by ribonucleoside-triphosphate reductase (formate): H4P35_14465.
- 5-Methylcytosine => Thymine. 5-Methylcytosine + H2O <=> Thymine + Ammonia (R01411, EC 3.5.4.1). Catalysed by cytosine/creatinine deaminase: H4P35_00190.
- 2',3'-Cyclic UMP => 3'-UMP. 2',3'-Cyclic UMP + H2O <=> 3'-UMP (R03538, EC 3.1.4.16). Catalysed by 2',3'-cyclic-nucleotide 2'-phosphodiesterase / 3'-nucleotidase: H4P35_15425.
- 3'-UMP => Uridine. 3'-UMP + H2O <=> Uridine + Orthophosphate (R01877, EC 3.1.3.6). Catalysed by 2',3'-cyclic-nucleotide 2'-phosphodiesterase / 3'-nucleotidase: H4P35_15425; 5'/3'-nucleotidase: surE.
- 2',3'-Cyclic CMP => 3'-CMP. 2',3'-Cyclic CMP + H2O <=> 3'-CMP (R03929, EC 3.1.4.16). Catalysed by 2',3'-cyclic-nucleotide 2'-phosphodiesterase / 3'-nucleotidase: H4P35_15425.
- 3'-CMP => Cytidine. 3'-CMP + H2O <=> Cytidine + Orthophosphate (R02370, EC 3.1.3.6). Catalysed by 2',3'-cyclic-nucleotide 2'-phosphodiesterase / 3'-nucleotidase: H4P35_15425; 5'/3'-nucleotidase: surE.

Modules complete in this genome:
- Pyrimidine ribonucleotide biosynthesis, UMP => UDP/UTP,CDP/CTP (M00052)
- Deoxyribonucleotide biosynthesis, ADP/GDP/CDP/UDP => dATP/dGTP/dCTP/dUTP (M00053)
